sucrose degradation VII (sucrose 3-dehydrogenase) in an organism or community that the file does not name
Subsystem of GCA_000742135.1 (dienerlab/2026_strain_course), a genome-scale metabolic model of an organism or community that the file does not name. It holds 3 reactions and 2 genes.

1. ATP:D-fructose 6-phosphotransferase (rxn00547_c0), EC 2.7.1.1, 2.7.1.2
   ATP + D-Fructose → H+ + ADP + D-fructose-6-phosphate  (cytosol)
   Genes: KN046818_1_1051 or KN046818_1_3863

2. ATP:D-fructose 6-phosphotransferase (rxn15081_c0), EC 2.7.1.1, 2.7.1.2
   ATP + D-Fructose → H+ + ADP + 6-O-phosphonato-beta-D-fructofuranose  (cytosol)
   Genes: KN046818_1_1051 or KN046818_1_3863

3. ATP:D-fructose 6-phosphotransferase (rxn15435_c0), EC 2.7.1.1, 2.7.1.2
   ATP + FRUCTOSE → H+ + ADP + 6-O-phosphonato-beta-D-fructofuranose  (cytosol)
   Genes: KN046818_1_1051 or KN046818_1_3863